Purine synthesis in Staphylococcus aureus M0210
Subsystem of AGORA2 Staphylococcus aureus M0210, a genome-scale metabolic model of Staphylococcus aureus M0210, version 2.01. It holds 11 reactions and 12 genes.

reaction | equation | compartment | EC | gene rule | PMID
adenylsuccinate lyase | N6-(1,2-Dicarboxyethyl)-AMP ⇌ AMP + Fumarate | cytosol | 4.3.2.2 | B954_RS08390 | -
adenylosuccinate lyase | (S)-2-[5-Amino-1-(5-phospho-D-ribosyl)imidazole-4-carboxamido]succinate ⇌ 5-Amino-1-(5-Phospho-D-ribosyl)imidazole-4-carboxamide + Fumarate | cytosol | 4.3.2.2 | B954_RS08390 | -
Phosphoribosylaminoimidazolecarboxamide Formyltransferase | 10-Formyltetrahydrofolate + 5-Amino-1-(5-Phospho-D-ribosyl)imidazole-4-carboxamide ⇌ 5-Formamido-1-(5-phospho-D-ribosyl)imidazole-4-carboxamide + 5,6,7,8-Tetrahydrofolate | cytosol | 2.1.2.3 | 1224921.3.2553_12.peg | -
IMP Cyclohydrolase | H2O + IMP ⇌ 5-Formamido-1-(5-phospho-D-ribosyl)imidazole-4-carboxamide | cytosol | 2.1.2.3, 3.5.4.10 | 1224921.3.2553_12.peg | -
Glutamine Phosphoribosyldiphosphate Amidotransferase | L-glutamine + H2O + 5-Phospho-alpha-D-ribose 1-diphosphate → L-glutamate + Diphosphate + 5-Phospho-beta-D-ribosylamine | cytosol | 2.4.2.14 | 1224921.3.2550.peg | -
phosphoribosylglycinamide synthetase | ATP + Glycine + 5-Phospho-beta-D-ribosylamine → ADP + N1-(5-Phospho-D-ribosyl)glycinamide + H+ + phosphate | cytosol | 6.3.4.13 | 1224921.3.2554.peg | -
phosphoribosylglycinamide formyltransferase, irreversible | 10-Formyltetrahydrofolate + N1-(5-Phospho-D-ribosyl)glycinamide → N2-Formyl-N1-(5-phospho-D-ribosyl)glycinamide + H+ + 5,6,7,8-Tetrahydrofolate | cytosol | 2.1.2.2 | 1224921.3.2552_3.peg | -
Phosphoribosylformylglycinamidine Synthase | ATP + N2-Formyl-N1-(5-phospho-D-ribosyl)glycinamide + L-glutamine + H2O → ADP + 2-(Formamido)-N1-(5-phospho-D-ribosyl)acetamidine + L-glutamate + H+ + phosphate | cytosol | 6.3.5.3 | 1224921.3.2547_7.peg or 1224921.3.2548_6.peg or 1224921.3.2549_5.peg | -
phosphoribosylaminoimidazole synthase | ATP + 2-(Formamido)-N1-(5-phospho-D-ribosyl)acetamidine → ADP + 5-amino-1-(5-phospho-D-ribosyl)imidazole + 2 H+ + phosphate | cytosol | 6.3.3.1 | 1224921.3.2551_8.peg | -
Phosphoribosylaminoimidazole carboxylase | 5-amino-1-(5-phospho-D-ribosyl)imidazole + ATP + Bicarbonate → 5-amino-1-(5-phospho-D-ribosyl)imidazole-4-carboxylate + ADP + H+ + phosphate | cytosol | 4.1.1.21 | 1224921.3.2544_22.peg or 1224921.3.2545_15.peg | -
phosphoribosylaminoimidazolesuccinocarboxamide synthase | 5-amino-1-(5-phospho-D-ribosyl)imidazole-4-carboxylate + L-aspartate + ATP → (S)-2-[5-Amino-1-(5-phospho-D-ribosyl)imidazole-4-carboxamido]succinate + ADP + H+ + phosphate | cytosol | 6.3.2.6 | 1224921.3.2546_10.peg | -

Genes: B954_RS08390, 1224921.3.2553_12.peg, 1224921.3.2544_22.peg, 1224921.3.2545_15.peg, 1224921.3.2552_3.peg, 1224921.3.2550.peg, 1224921.3.2554.peg, 1224921.3.2551_8.peg, 1224921.3.2546_10.peg, 1224921.3.2547_7.peg, 1224921.3.2548_6.peg, 1224921.3.2549_5.peg